A KEGG organism pathway
Organism: Treponema pallidum subsp. pallidum SS14 (Prokaryotes > Bacteria > Spirochaetota > Treponema)
Derived from the reference map by orthology, which does not show that the pathway is active here.

Reaction sequence 1 (genes listed for only part of it):
1. CO2 + D-Ribulose 1,5-bisphosphate => 3-Phospho-D-glycerate. Reaction R00024. No gene is listed for this step.
2. 3-Phospho-D-glycerate => 3-Phospho-D-glyceroyl phosphate. ATP + 3-Phospho-D-glycerate <=> ADP + 3-Phospho-D-glyceroyl phosphate (R01512, EC 2.7.2.3). Catalysed by phosphoglycerate kinase: pgk (TPASS_0538).
3. 3-Phospho-D-glyceroyl phosphate => D-Glyceraldehyde 3-phosphate. D-Glyceraldehyde 3-phosphate + Orthophosphate + NAD+ <=> 3-Phospho-D-glyceroyl phosphate + NADH + H+ (R01061, EC 1.2.1.12). Catalysed by glyceraldehyde 3-phosphate dehydrogenase (phosphorylating): gap (TPASS_0844).
4. D-Glyceraldehyde 3-phosphate <=> Glycerone phosphate (R01015, EC 5.3.1.1). Catalysed by triosephosphate isomerase (TIM): tpi (TPASS_0537).
5. D-Glyceraldehyde 3-phosphate + Glycerone phosphate => D-Fructose 1,6-bisphosphate. D-Fructose 1,6-bisphosphate <=> Glycerone phosphate + D-Glyceraldehyde 3-phosphate (R01068, EC 4.1.2.13). Catalysed by fructose-bisphosphate aldolase, class II: cbbA (TPASS_0662).
6. D-Fructose 1,6-bisphosphate => D-Fructose 6-phosphate. Reaction R00762. No gene is listed for this step.
7. D-Fructose 6-phosphate + D-Glyceraldehyde 3-phosphate <=> D-Erythrose 4-phosphate + D-Xylulose 5-phosphate (R01067, EC 2.2.1.1). Catalysed by transketolase: tktA (TPASS_0560).
8. D-Erythrose 4-phosphate + Glycerone phosphate => Sedoheptulose 1,7-bisphosphate. Sedoheptulose 1,7-bisphosphate <=> Glycerone phosphate + D-Erythrose 4-phosphate (R01829, EC 4.1.2.13). Catalysed by fructose-bisphosphate aldolase, class II: cbbA.
9. From the product of step 7: D-Erythrose 4-phosphate + D-Fructose 6-phosphate => Sedoheptulose 7-phosphate + D-Glyceraldehyde 3-phosphate. Reaction R08575. No gene is listed for this step.
10. From the product of step 8: Sedoheptulose 1,7-bisphosphate => Sedoheptulose 7-phosphate. Reaction R01845. No gene is listed for this step.
11. Sedoheptulose 7-phosphate + D-Glyceraldehyde 3-phosphate <=> D-Ribose 5-phosphate + D-Xylulose 5-phosphate (R01641, EC 2.2.1.1). Catalysed by transketolase: tktA.
12. D-Ribose 5-phosphate <=> D-Ribulose 5-phosphate (R01056, EC 5.3.1.6). Catalysed by ribose 5-phosphate isomerase A: rpiA (TPASS_0616).
13. From the product of step 11: D-Xylulose 5-phosphate => D-Ribulose 5-phosphate. D-Ribulose 5-phosphate <=> D-Xylulose 5-phosphate (R01529, EC 5.1.3.1). Catalysed by ribulose-phosphate 3-epimerase: cfxE (TPASS_0945).
14. D-Ribulose 5-phosphate => D-Ribulose 1,5-bisphosphate. Reaction R01523. No gene is listed for this step.

Further reactions:
* Pyruvate => Phosphoenolpyruvate. ATP + Pyruvate + Orthophosphate <=> AMP + Phosphoenolpyruvate + Diphosphate (R00206, EC 2.7.9.1). Catalysed by pyruvate, orthophosphate dikinase: TPASS_0746.

Name of this pathway: Carbon fixation in photosynthetic organisms - Treponema pallidum subsp. pallidum SS14
KEGG pathway tpp00710
Class: Metabolism > Energy metabolism
